HS (PaulineGHG/aucomana): formaldehyde assimilation III (dihydroxyacetone cycle)
Organism: an organism or community that the file does not name
11 reactions and 21 genes.

- β-D-fructose 1,6-bisphosphate <-> glycerone phosphate + D-glyceraldehyde 3-phosphate in the cytosol. fructose-bisphosphate aldolase, encoded by (CP000802_1_2222) or (CP000802_1_2223) or (CP000802_1_3080) or (CP000802_1_1849).
- D-glyceraldehyde 3-phosphate <-> glycerone phosphate in the cytosol. triosephosphate isomerase, encoded by CP000802_1_4149.
- D-sedoheptulose 7-phosphate + D-glyceraldehyde 3-phosphate <-> D-ribose 5-phosphate + D-xylulose 5-phosphate in the cytosol. transketolase, encoded by (CP000802_1_3090) or (CP000802_1_2583).
- D-ribose 5-phosphate <-> D-ribulose 5-phosphate in the cytosol. ribose 5-phosphate isomerase A, encoded by (CP000802_1_4330) or (CP000802_1_3069).
- D-ribulose 5-phosphate <-> D-xylulose 5-phosphate in the cytosol. ribulose-phosphate 3-epimerase, encoded by CP000802_1_3584.
- D-erythrose 4-phosphate + D-xylulose 5-phosphate <-> β-D-fructofuranose 6-phosphate + D-glyceraldehyde 3-phosphate in the cytosol. transketolase, encoded by (CP000802_1_3090) or (CP000802_1_2583).
- D-sedoheptulose 7-phosphate + D-glyceraldehyde 3-phosphate <-> β-D-fructofuranose 6-phosphate + D-erythrose 4-phosphate in the cytosol. transaldolase, encoded by (CP000802_1_2582) or (CP000802_1_0009).
- D-glyceraldehyde 3-phosphate + phosphate + NAD+ <-> H+ + 3-phospho-D-glyceroyl phosphate + NADH in the cytosol. glyceraldehyde-3-phosphate dehydrogenase (phosphorylating), encoded by (CP000802_1_1855) or (CP000802_1_1494).
- 3-phospho-D-glycerate + ATP <-> 3-phospho-D-glyceroyl phosphate + ADP in the cytosol. phosphoglycerate kinase, encoded by CP000802_1_3081.
- β-D-fructose 1,6-bisphosphate + H2O -> phosphate + β-D-fructofuranose 6-phosphate in the cytosol. phosphatase YbhA, encoded by (CP000802_1_4484) or (CP000802_1_4155) or (CP000802_1_3085) or (CP000802_1_0817).
- dihydroxyacetone + ATP -> H+ + glycerone phosphate + ADP in the cytosol. ATP:glycerone phosphotransferase, encoded by (CP000802_1_1298) or (CP000802_1_1297).